AGORA2 Salmonella enterica subsp enterica serovar Muenchen str 2009K 0951: Zeatin biosynthesis
Organism: Salmonella enterica subsp enterica serovar Muenchen str 2009K 0951
3 reactions and 4 genes.

reaction | equation | compartment | EC | gene rule | PMID
2IPDPIPT: 2-Isopentenyl-diphosphate:ATP delta2-isopentenyltransferase | ATP + Dimethylallyl diphosphate + proton <-> Isopentenyladenosine-5-triphosphate + Diphosphate | cytosol | - | WP_000764711.1 or L097_RS16230 | -
ASAL: O-Acetyl-L-serine acetate-lyase (adding N6-substituted adenine) | O-Acetyl-L-serine + trans-Zeatin <-> Acetate + proton + Lupinate | cytosol | - | WP_023197960.1 or WP_001109234.1 | -
IPDPIPT: 2-Isopentenyl-diphosphate:ADP delta2-isopentenyltransferase | ADP + Dimethylallyl diphosphate + proton <-> Isopnetenyladenosine-5-diphosphate + Diphosphate | cytosol | - | WP_000764711.1 or L097_RS16230 | -